palmitate biosynthesis II (bacteria and plants) in Ruminococcus champanellensis 18P13 = JCM 17042
Subsystem of Generated by homology with MetaCyc database (JunGeng/Microbiota-D3), a genome-scale metabolic model of Ruminococcus champanellensis 18P13 = JCM 17042. It holds 8 reactions and 4 genes.

reaction | equation | compartment | EC | gene rule | PMID
RXN-9540: (R)-3-hydroxypalmitoyl-[acyl-carrier-protein]:NADP+ oxidoreductase;(R)-3-hydroxypalmitoyl-[acp] reductase | 3-oxohexadecanoyl-acp + NADPH + H+ -> NADP+ + O-(S-3R-hydroxyhexadecanoylpantetheine-4'-phosphoryl)-L-serine residue | system | 2.3.1.86, 2.3.1.85, 1.1.1.100 | RUM_RS00355 [WP_015557256.1] or fabG [WP_015559255.1] | -
RXN-9657: crotonyl-[acyl-carrier-protein] reductase (NADH);crotonyl-[acp] reductase | Crotonyl-ACPs + NADH + H+ -> Butyryl-ACP + NAD+ | system | 1.3.1.9 | fabK [WP_015559256.1] | -
RXN-9518: (R)-3-hydroxyhexanoyl-[acyl-carrier-protein]:NADP+ oxidoreductase;(R)-3-hydroxyhexanoyl-[acp] reductase | 3-Oxohexanoyl-[acp] + NADPH + H+ -> NADP+ + D-3-Hydroxyhexanoyl-[acp] | system | 2.3.1.86, 2.3.1.85, 1.1.1.100 | RUM_RS00355 [WP_015557256.1] or fabG [WP_015559255.1] | -
RXN-9514: acetoacetyl-[acp] reductase;acetoacyl-[acp] reductase;acetoacetyl-[acyl-carrier-protein]:NADPH+ oxidoreductase;acetoacetyl-[acyl-carrier protein] reductase;3-oxoacyl-[acyl-carrier-protein] reductase | Acetoacetyl-ACP + NADPH + H+ -> Beta-3-hydroxybutyryl-ACPs + NADP+ | system | 2.3.1.86, 2.3.1.85, 1.1.1.100 | RUM_RS00355 [WP_015557256.1] or fabG [WP_015559255.1] or WP_041326554.1 | -
RXN-9532: (R)-3-hydroxydodecanoyl-[acp] reductase;(R)-3-hydroxydodecanoyl-[acyl-carrier-protein]:NADP+ oxidoreductase | 3-oxododecanoyl-acp + NADPH + H+ -> NADP+ + D-3-Hydroxydodecanoyl-[acp] | system | 2.3.1.86, 2.3.1.85, 1.1.1.100 | RUM_RS00355 [WP_015557256.1] or fabG [WP_015559255.1] | -
RXN-9528: (R)-3-hydroxydecanoyl-[acp] reductase;(R)-3-hydroxydecanoyl-[acyl-carrier-protein]:NADP+ oxidoreductase | 3-oxodecanoyl-acp + NADPH + H+ -> (R)-3-Hydroxydecanoyl-[acyl-carrier protein] + NADP+ | system | 2.3.1.86, 2.3.1.85, 1.1.1.100 | RUM_RS00355 [WP_015557256.1] or fabG [WP_015559255.1] | -
RXN-9524: (R)-3-hydroxyoctanoyl-[acyl-carrier-protein]:NADP+ oxidoreductase;(R)-3-hydroxyoctanoyl-[acp] reductase | 3-oxooctanoyl-acp + NADPH + H+ -> 3-Hydroxy-octanoyl-ACPs + NADP+ | system | 2.3.1.86, 2.3.1.85, 1.1.1.100 | RUM_RS00355 [WP_015557256.1] or fabG [WP_015559255.1] | -
RXN-9536: (R)-3-hydroxymyristoyl-[acp] reductase;(R)-3-hydroxymyristoyl-[acyl-carrier-protein]:NADP+ oxidoreductase | 3-oxotetradecanoyl-acp + NADPH + H+ -> NADP+ + HMA | system | 2.3.1.86, 2.3.1.85, 1.1.1.100 | RUM_RS00355 [WP_015557256.1] or fabG [WP_015559255.1] | -

Genes: RUM_RS00355, fabG, fabK, WP_041326554.1